ecHuman-GEM-integrated (HanhanXioyoge/ECOMAP): Transport (part 30 of 37)
Organism: Homo sapiens
7881 reactions and 648 genes.
The model file names no subsystems; reactions are grouped by the subsystem or pathway that their identifiers have in BiGG, VMH, KEGG or MetaCyc, so a group may be only a fragment of its pathway.

reaction | equation | compartment | EC | gene rule | PMID
MAR01694 | 3alpha,7alpha-dihydroxy-5beta-cholestanate [cytosol] <-> 3alpha,7alpha-dihydroxy-5beta-cholestanate [mitochondria] | several | 2.3.1.176, 2.3.1.16 | ACAA1 or HADHB or MYO5B or ACAA2 | -
MAR01695 | 3alpha,7alpha-dihydroxy-5beta-cholestanate [cytosol] <-> 3alpha,7alpha-dihydroxy-5beta-cholestanate [endoplasmic reticulum] | several | - | - | -
MAR01696 | 3alpha,7alpha-dihydroxy-5beta-cholestanate [cytosol] + ATP [cytosol] + H2O [cytosol] -> 3alpha,7alpha-dihydroxy-5beta-cholestanate [peroxisome] + ADP [cytosol] + H+ [cytosol] + Pi [cytosol] | several | - | ABCD3 | -
MAR01707: Ribose Transport in via Proton Symporter | H+ [extracellular] + ribose [extracellular] -> H+ [cytosol] + ribose [cytosol] | several | - | - | -
MAR04958 | ribose [cytosol] <-> ribose [extracellular] | several | - | - | -
MAR01774 | 5beta-cholestane-3alpha,7alpha,26-triol [cytosol] -> 5beta-cholestane-3alpha,7alpha,26-triol [mitochondria] | several | - | - | -
MAR01814: Transport into the Mitochondria (Carnitine) | tetradecenoylcarnitine(5) [cytosol] <-> tetradecenoylcarnitine(5) [mitochondria] | several | 2.7.1.28 | SLC25A20 | -
MAR01822: Vitamin D3 Transport from Mitochondria | vitamin D3 [mitochondria] -> vitamin D3 [cytosol] | several | - | - | -
MAR01823: Vitamin D3 Transport in Mitochondria | vitamin D3 [cytosol] -> vitamin D3 [mitochondria] | several | - | - | -
MAR02116 | H+ [inner mitochondria] + vitamin D3 [cytosol] -> H+ [mitochondria] + vitamin D3 [mitochondria] | several | - | FOSL1 | -
MAR08015 | vitamin D3 [cytosol] -> vitamin D3 [extracellular] | several | - | - | -
MAR02127 | calcitriol [cytosol] <-> calcitriol [mitochondria] | several | - | - | -
MAR02222: Free Diffusion | acetone [mitochondria] -> acetone [extracellular] | several | - | - | -
MAR08364 | acetone [extracellular] + H+ [extracellular] -> acetone [cytosol] + H+ [cytosol] | several | - | SLC16A7 or SLC16A3 or SLC16A1 | -
MAR08365 | acetone [cytosol] + H+ [inner mitochondria] -> acetone [mitochondria] + H+ [mitochondria] | several | - | SLC16A1 | -
MAR02276: ATP-Binding Cassette (ABC) Tcdb:3.A.1.208.2 | ATP [cytosol] + H2O [cytosol] + Chenodeoxycholate [cytosol] -> ADP [cytosol] + H+ [cytosol] + Pi [cytosol] + Chenodeoxycholate [extracellular] | several | - | ABCC2 | -
MAR02384: Glycoside-Pentoside-Hexuronide (Gph):Cation Symporter Tcdb:2.A.28.1.1 | 2 Na+ [extracellular] + Chenodeoxycholate [extracellular] -> 2 Na+ [cytosol] + Chenodeoxycholate [cytosol] | several | - | SLC10A1 | -
MAR02277: Facilitated Diffusion | Chenodeoxycholate [cytosol] <-> Chenodeoxycholate [endoplasmic reticulum] | several | - | - | -
MAR03008_EXP_1 | ATP [cytosol] + H2O [cytosol] + propanoyl-CoA [cytosol] -> ADP [cytosol] + H+ [cytosol] + Pi [cytosol] + propanoyl-CoA [peroxisome] | several | - | IDH3G | -
MAR05362 | propanoyl-CoA [cytosol] <-> propanoyl-CoA [peroxisome] | several | - | - | -
MAR03008_EXP_2 | ATP [cytosol] + H2O [cytosol] + propanoyl-CoA [cytosol] -> ADP [cytosol] + H+ [cytosol] + Pi [cytosol] + propanoyl-CoA [peroxisome] | several | - | PDZD4 | -
MAR03008_EXP_3 | ATP [cytosol] + H2O [cytosol] + propanoyl-CoA [cytosol] -> ADP [cytosol] + H+ [cytosol] + Pi [cytosol] + propanoyl-CoA [peroxisome] | several | - | ABCD1 | -
MAR03008_EXP_4 | ATP [cytosol] + H2O [cytosol] + propanoyl-CoA [cytosol] -> ADP [cytosol] + H+ [cytosol] + Pi [cytosol] + propanoyl-CoA [peroxisome] | several | - | SLC6A8 | -
MAR03008_EXP_5 | ATP [cytosol] + H2O [cytosol] + propanoyl-CoA [cytosol] -> ADP [cytosol] + H+ [cytosol] + Pi [cytosol] + propanoyl-CoA [peroxisome] | several | - | PNCK | -
MAR03008_EXP_6 | ATP [cytosol] + H2O [cytosol] + propanoyl-CoA [cytosol] -> ADP [cytosol] + H+ [cytosol] + Pi [cytosol] + propanoyl-CoA [peroxisome] | several | - | SRPK3 | -
MAR03008_EXP_7 | ATP [cytosol] + H2O [cytosol] + propanoyl-CoA [cytosol] -> ADP [cytosol] + H+ [cytosol] + Pi [cytosol] + propanoyl-CoA [peroxisome] | several | - | BCAP31 | -
MAR04321 | fructose [cytosol] <-> fructose [extracellular] | several | - | SLC2A9 or SLC2A11 or SLC2A8 or SLC2A5 or SLC2A2 or SLC2A7 | -
MAR08872 | fructose [extracellular] + Na+ [extracellular] -> fructose [cytosol] + Na+ [cytosol] | several | - | SLC5A9 | -
MAR04535 | CMP-N-acetylneuraminate [cytosol] <-> CMP-N-acetylneuraminate [nucleus] | several | - | SLC35A1 | -
MAR04743 | 5-aminolevulinate [cytosol] <-> 5-aminolevulinate [mitochondria] | several | - | - | -
MAR04844 | adenosine [cytosol] + inosine [extracellular] -> adenosine [extracellular] + inosine [cytosol] | several | 2.3.1.85 | FASN | -
MAR04844_REV: (reversible) | adenosine [extracellular] + inosine [cytosol] -> adenosine [cytosol] + inosine [extracellular] | several | 2.3.1.85 | FASN | -
MAR05031 | adenosine [cytosol] <-> adenosine [mitochondria] | several | - | SLC29A1 | -
MAR05032 | adenosine [cytosol] <-> adenosine [extracellular] | several | - | SLC29A1 or SLC29A4 or SLC29A2 | -
MAR04845_EXP_1 | adenosine [extracellular] + Na+ [extracellular] -> adenosine [cytosol] + Na+ [cytosol] | several | - | SLC28A2 | -
MAR07714 | adenosine [cytosol] <-> adenosine [lysosome] | several | - | SLC29A3 | -
MAR11395_REV: Adenosine Transport Cnt3 (reversible) | adenosine [cytosol] + H+ [cytosol] -> adenosine [extracellular] + H+ [extracellular] | several | - | SLC29A4 or SLC28A3 | -
MAR04845_EXP_2 | adenosine [extracellular] + Na+ [extracellular] -> adenosine [cytosol] + Na+ [cytosol] | several | - | SLC28A1 | -
MAR04845_EXP_3 | adenosine [extracellular] + Na+ [extracellular] -> adenosine [cytosol] + Na+ [cytosol] | several | - | SLC28A3 | -
MAR06355 | adenosine [extracellular] + 2 Na+ [extracellular] -> adenosine [cytosol] + 2 Na+ [cytosol] | several | - | SLC28A3 | -
MAR11395: Adenosine Transport Cnt3 | adenosine [extracellular] + H+ [extracellular] -> adenosine [cytosol] + H+ [cytosol] | several | - | SLC29A4 or SLC28A3 | -
MAR05042 | inosine [cytosol] <-> inosine [extracellular] | several | - | SLC29A1 or SLC29A2 | -
MAR06353_EXP_1 | inosine [extracellular] + Na+ [extracellular] -> inosine [cytosol] + Na+ [cytosol] | several | - | SLC28A2 | -
MAR11415_REV: Inosine Transport in via Proton Symport, Reversible (reversible) | H+ [cytosol] + inosine [cytosol] -> H+ [extracellular] + inosine [extracellular] | several | - | SLC28A3 | -
MAR06353_EXP_2 | inosine [extracellular] + Na+ [extracellular] -> inosine [cytosol] + Na+ [cytosol] | several | - | SLC28A3 | -
MAR06357 | inosine [extracellular] + 2 Na+ [extracellular] -> inosine [cytosol] + 2 Na+ [cytosol] | several | - | SLC28A3 | -
MAR11415: Inosine Transport in via Proton Symport, Reversible | H+ [extracellular] + inosine [extracellular] -> H+ [cytosol] + inosine [cytosol] | several | - | SLC28A3 | -
MAR04860 | inositol [cytosol] -> inositol [endoplasmic reticulum] | several | - | - | -
MAR04861 | inositol [cytosol] <-> inositol [extracellular] | several | - | SLC2A13 | -
MAR08911 | inositol [extracellular] + Na+ [extracellular] -> inositol [cytosol] + Na+ [cytosol] | several | - | SLC5A3 | -
MAR08912_EXP_1 | inositol [extracellular] + 2 Na+ [extracellular] -> inositol [cytosol] + 2 Na+ [cytosol] | several | - | SLC5A11 | -
MAR08912_EXP_2 | inositol [extracellular] + 2 Na+ [extracellular] -> inositol [cytosol] + 2 Na+ [cytosol] | several | - | SLC5A3 | -
MAR09611 | H+ [extracellular] + inositol [extracellular] -> H+ [cytosol] + inositol [cytosol] | several | - | SLC2A13 | -
MAR04949 | urea [cytosol] <-> urea [extracellular] | several | - | AQP9 or SLC14A2 or SLC14A1 | -
MAR08861_REV_EXP_1: (reversible) | H2O [extracellular] + urea [extracellular] -> H2O [cytosol] + urea [cytosol] | several | - | SLC14A2 | -
MAR04951 | urea [cytosol] <-> urea [mitochondria] | several | - | AQP9 | -
MAR08861_EXP_1 | H2O [cytosol] + urea [cytosol] -> H2O [extracellular] + urea [extracellular] | several | - | SLC14A2 | -
MAR08861_REV_EXP_2: (reversible) | H2O [extracellular] + urea [extracellular] -> H2O [cytosol] + urea [cytosol] | several | - | SLC14A1 | -
MAR08861_EXP_2 | H2O [cytosol] + urea [cytosol] -> H2O [extracellular] + urea [extracellular] | several | - | SLC14A1 | -
MAR04954 | choline [cytosol] <-> choline [extracellular] | several | - | SLC44A1 or SLC22A2 or SLC44A2 or SLC44A5 or SLC44A3 or SLC22A1 or SLC22A5 or SLC44A4 | -
MAR07734 | choline [extracellular] + Na+ [extracellular] -> choline [cytosol] + Na+ [cytosol] | several | - | SLC5A7 | -
MAR08361 | choline [cytosol] <-> choline [nucleus] | several | - | - | -
MAR08524 | choline [cytosol] <-> choline [Golgi apparatus] | several | - | - | -
MAR08526 | choline [cytosol] <-> choline [endoplasmic reticulum] | several | - | - | -
MAR08657 | choline [cytosol] <-> choline [mitochondria] | several | - | - | -
MAR09620 | chloride [extracellular] + choline [extracellular] + Na+ [extracellular] -> chloride [cytosol] + choline [cytosol] + Na+ [cytosol] | several | - | SLC5A7 | -
MAR04983 | Na+ [extracellular] + thymidine [extracellular] -> Na+ [cytosol] + thymidine [cytosol] | several | - | SLC28A1 | -
MAR05033 | thymidine [cytosol] <-> thymidine [mitochondria] | several | - | SLC29A1 | -
MAR05034 | thymidine [cytosol] <-> thymidine [extracellular] | several | - | SLC29A1 or SLC29A2 | -
MAR06356 | 2 Na+ [extracellular] + thymidine [extracellular] -> 2 Na+ [cytosol] + thymidine [cytosol] | several | - | SLC28A3 | -
MAR07726 | thymidine [cytosol] <-> thymidine [lysosome] | several | - | SLC29A3 | -
MAR11417_REV: Thymidine Transport in via Proton Symport Reversible (reversible) | H+ [cytosol] + thymidine [cytosol] -> H+ [extracellular] + thymidine [extracellular] | several | - | SLC28A3 | -
MAR11417: Thymidine Transport in via Proton Symport Reversible | H+ [extracellular] + thymidine [extracellular] -> H+ [cytosol] + thymidine [cytosol] | several | - | SLC28A3 | -
MAR04989 | nicotinate [cytosol] <-> nicotinate [extracellular] | several | - | - | -
MAR07154: Transport of Nicotinate | H+ [extracellular] + nicotinate [extracellular] -> H+ [cytosol] + nicotinate [cytosol] | several | - | SLC22A13 | -
MAR09896_REV: Nicotinate Transport by Smct1 (reversible) | Na+ [cytosol] + nicotinate [cytosol] -> Na+ [extracellular] + nicotinate [extracellular] | several | - | SLC5A8 | -
MAR09896: Nicotinate Transport by Smct1 | Na+ [extracellular] + nicotinate [extracellular] -> Na+ [cytosol] + nicotinate [cytosol] | several | - | SLC5A8 | -
MAR04992 | creatine [cytosol] <-> creatine [extracellular] | several | - | SLC6A8 | -
MAR08429 | creatine [extracellular] + 2 Na+ [extracellular] -> creatine [cytosol] + 2 Na+ [cytosol] | several | - | SLC6A8 | -
MAR08428 | creatine [cytosol] -> creatine [mitochondria] | several | - | - | -
MAR04997 | deoxyguanosine [cytosol] -> deoxyguanosine [mitochondria] | several | - | SLC29A1 or SLC29A2 | -
MAR05003 | cytidine [cytosol] <-> cytidine [extracellular] | several | - | SLC29A1 or SLC29A2 | -
MAR05038 | cytidine [extracellular] + Na+ [extracellular] -> cytidine [cytosol] + Na+ [cytosol] | several | - | SLC28A1 | -
MAR07722 | cytidine [cytosol] <-> cytidine [lysosome] | several | - | SLC29A3 | -
MAR07723 | cytidine [cytosol] <-> cytidine [mitochondria] | several | - | SLC29A1 | -
MAR08447 | cytidine [cytosol] <-> cytidine [nucleus] | several | - | - | -
MAR11397_REV: Cytidine Transport in via Proton Symport, Reversible (reversible) | cytidine [cytosol] + H+ [cytosol] -> cytidine [extracellular] + H+ [extracellular] | several | - | SLC28A3 | -
MAR06361 | cytidine [extracellular] + 2 Na+ [extracellular] -> cytidine [cytosol] + 2 Na+ [cytosol] | several | - | SLC28A3 | -
MAR11397: Cytidine Transport in via Proton Symport, Reversible | cytidine [extracellular] + H+ [extracellular] -> cytidine [cytosol] + H+ [cytosol] | several | - | SLC28A3 | -
MAR05008 | deoxyuridine [cytosol] <-> deoxyuridine [extracellular] | several | - | SLC29A1 or SLC29A2 | -
MAR06352_EXP_1 | deoxyuridine [extracellular] + Na+ [extracellular] -> deoxyuridine [cytosol] + Na+ [cytosol] | several | - | SLC28A2 | -
MAR08868 | deoxyuridine [cytosol] <-> deoxyuridine [nucleus] | several | - | - | -
MAR06352_EXP_2 | deoxyuridine [extracellular] + Na+ [extracellular] -> deoxyuridine [cytosol] + Na+ [cytosol] | several | - | SLC28A1 | -
MAR06352_EXP_3 | deoxyuridine [extracellular] + Na+ [extracellular] -> deoxyuridine [cytosol] + Na+ [cytosol] | several | - | SLC28A3 | -
MAR06362 | deoxyuridine [extracellular] + 2 Na+ [extracellular] -> deoxyuridine [cytosol] + 2 Na+ [cytosol] | several | - | SLC28A3 | -
MAR05013 | spermine [cytosol] <-> spermine [extracellular] | several | - | SLC22A1 | -
MAR11317: Spermine Transport via Proton Antiport | H+ [cytosol] + spermine [extracellular] -> H+ [extracellular] + spermine [cytosol] | several | - | - | -
MAR11317_REV: Spermine Transport via Proton Antiport (reversible) | H+ [extracellular] + spermine [cytosol] -> H+ [cytosol] + spermine [extracellular] | several | - | - | -
MAR05021_EXP_1 | ascorbate [extracellular] + Na+ [extracellular] -> ascorbate [cytosol] + Na+ [cytosol] | several | - | SLC23A2 | -
MAR08618 | ascorbate [cytosol] <-> ascorbate [extracellular] | several | - | - | -
MAR05021_EXP_2 | ascorbate [extracellular] + Na+ [extracellular] -> ascorbate [cytosol] + Na+ [cytosol] | several | - | SLC23A1 | -
MAR06275_EXP_1 | ascorbate [extracellular] + 2 Na+ [extracellular] -> ascorbate [cytosol] + 2 Na+ [cytosol] | several | - | SLC23A2 | -
MAR06275_EXP_2 | ascorbate [extracellular] + 2 Na+ [extracellular] -> ascorbate [cytosol] + 2 Na+ [cytosol] | several | - | SLC23A1 | -
MAR05035 | uridine [cytosol] <-> uridine [extracellular] | several | - | SLC29A1 or SLC29A2 | -
MAR06351_EXP_1 | Na+ [extracellular] + uridine [extracellular] -> Na+ [cytosol] + uridine [cytosol] | several | - | SLC28A2 | -
MAR07718 | uridine [cytosol] <-> uridine [lysosome] | several | - | SLC29A3 | -
MAR07719 | uridine [cytosol] <-> uridine [mitochondria] | several | - | SLC29A1 | -
MAR08862 | uridine [cytosol] <-> uridine [nucleus] | several | - | - | -
MAR11418_REV: Uridine Transport in via Proton Symport Reversible (reversible) | H+ [cytosol] + uridine [cytosol] -> H+ [extracellular] + uridine [extracellular] | several | - | SLC28A3 | -
MAR06351_EXP_2 | Na+ [extracellular] + uridine [extracellular] -> Na+ [cytosol] + uridine [cytosol] | several | - | SLC28A1 | -
MAR06358 | 2 Na+ [extracellular] + uridine [extracellular] -> 2 Na+ [cytosol] + uridine [cytosol] | several | - | SLC28A3 | -
MAR11418: Uridine Transport in via Proton Symport Reversible | H+ [extracellular] + uridine [extracellular] -> H+ [cytosol] + uridine [cytosol] | several | - | SLC28A3 | -
MAR05039 | deoxyadenosine [extracellular] + Na+ [extracellular] -> deoxyadenosine [cytosol] + Na+ [cytosol] | several | - | SLC28A1 | -
MAR06367 | deoxyadenosine [cytosol] <-> deoxyadenosine [extracellular] | several | - | SLC29A1 or SLC29A2 | -
MAR06363 | deoxyadenosine [extracellular] + 2 Na+ [extracellular] -> deoxyadenosine [cytosol] + 2 Na+ [cytosol] | several | - | SLC28A3 | -
MAR05040 | deoxycytidine [extracellular] + Na+ [extracellular] -> deoxycytidine [cytosol] + Na+ [cytosol] | several | - | SLC28A1 | -
MAR06368 | deoxycytidine [cytosol] <-> deoxycytidine [extracellular] | several | - | SLC29A1 or SLC29A2 | -
MAR06364 | deoxycytidine [extracellular] + 2 Na+ [extracellular] -> deoxycytidine [cytosol] + 2 Na+ [cytosol] | several | - | SLC28A3 | -
MAR08475 | deoxycytidine [cytosol] <-> deoxycytidine [mitochondria] | several | - | SLC29A1 or SLC29A2 | -
MAR08476 | deoxycytidine [cytosol] <-> deoxycytidine [nucleus] | several | - | SLC29A1 or SLC29A2 | -
MAR05041 | deoxyguanosine [extracellular] + Na+ [extracellular] -> deoxyguanosine [cytosol] + Na+ [cytosol] | several | - | SLC28A2 | -
MAR06366 | deoxyguanosine [cytosol] <-> deoxyguanosine [extracellular] | several | - | SLC29A1 or SLC29A2 | -
MAR06359 | deoxyguanosine [extracellular] + 2 Na+ [extracellular] -> deoxyguanosine [cytosol] + 2 Na+ [cytosol] | several | - | SLC28A3 | -
MAR05203 | apoB100 [cytosol] -> apoB100 [endoplasmic reticulum] | several | - | - | -
MAR05211 | apoE [cytosol] -> apoE [endoplasmic reticulum] | several | - | - | -
MAR05348 | 2-oxobutyrate [cytosol] + H+ [cytosol] -> 2-oxobutyrate [mitochondria] + H+ [mitochondria] | several | - | SLC16A8 or SLC16A6 or SLC16A7 or SLC16A3 or SLC16A1 or SLC16A4 or SLC16A5 | -
MAR05349 | 2-oxobutyrate [mitochondria] + H+ [inner mitochondria] -> 2-oxobutyrate [cytosol] + H+ [mitochondria] | several | - | SLC16A8 or SLC16A6 or SLC16A7 or SLC16A3 or SLC16A1 or SLC16A4 or SLC16A5 | -
MAR11785_REV: Transport by Monocarboxylate Transporter-2 into Extracellular Space (reversible) | 2-oxobutyrate [cytosol] + H+ [cytosol] -> 2-oxobutyrate [extracellular] + H+ [extracellular] | several | - | SLC16A7 | -
MAR11785: Transport by Monocarboxylate Transporter-2 into Extracellular Space | 2-oxobutyrate [extracellular] + H+ [extracellular] -> 2-oxobutyrate [cytosol] + H+ [cytosol] | several | - | SLC16A7 | -
MAR05361 | propanoyl-CoA [cytosol] <-> propanoyl-CoA [mitochondria] | several | - | - | -
MAR05420 | Fe2+ [cytosol] -> Fe2+ [mitochondria] | several | - | SLC25A37 or SLC25A28 | -
MAR05424 | N-acetylneuraminate [cytosol] <-> N-acetylneuraminate [nucleus] | several | - | - | -
MAR05435_EXP_1 | 2 Na+ [extracellular] + taurolithocholate [extracellular] -> 2 Na+ [cytosol] + taurolithocholate [cytosol] | several | - | SLC10A1 | -
MAR11365: Transprot of Taurolithocholate, Peroxisomal | taurolithocholate [cytosol] <-> taurolithocholate [peroxisome] | several | - | - | -
MAR05435_EXP_2 | 2 Na+ [extracellular] + taurolithocholate [extracellular] -> 2 Na+ [cytosol] + taurolithocholate [cytosol] | several | - | SLC10A2 | -
MAR05437_EXP_1 | 2 Na+ [extracellular] + tauroursodeoxycholate [extracellular] -> 2 Na+ [cytosol] + tauroursodeoxycholate [cytosol] | several | - | SLC10A1 | -
MAR10451: Transport of Bile Acid, Tauroursodeoxycholate, Active Transport | ATP [cytosol] + H2O [cytosol] + tauroursodeoxycholate [cytosol] -> ADP [cytosol] + H+ [cytosol] + Pi [cytosol] + tauroursodeoxycholate [extracellular] | several | - | ABCB11 or ABCC3 or ABCC11 | -
MAR05437_EXP_2 | 2 Na+ [extracellular] + tauroursodeoxycholate [extracellular] -> 2 Na+ [cytosol] + tauroursodeoxycholate [cytosol] | several | - | SLC10A2 | -
MAR05439_EXP_1 | 2 Na+ [extracellular] + sulfochenodeoxycholate [extracellular] -> 2 Na+ [cytosol] + sulfochenodeoxycholate [cytosol] | several | - | SLC10A1 | -
MAR10454: Transport of Bile Acid, Sulfochenodeoxycholate, Active Transport | ATP [cytosol] + H2O [cytosol] + sulfochenodeoxycholate [cytosol] -> ADP [cytosol] + H+ [cytosol] + Pi [cytosol] + sulfochenodeoxycholate [extracellular] | several | - | ABCC2 or ABCC3 or ABCG2 or ABCC4 | -
MAR05439_EXP_2 | 2 Na+ [extracellular] + sulfochenodeoxycholate [extracellular] -> 2 Na+ [cytosol] + sulfochenodeoxycholate [cytosol] | several | - | SLC10A2 | -
MAR12182: Chenodeoxycholic acid 3-sulfate transport via bicarbonate countertransport | HCO3- [cytosol] + sulfochenodeoxycholate [extracellular] -> HCO3- [extracellular] + sulfochenodeoxycholate [cytosol] | several | - | SLCO1B3 or SLCO1B1 | -
MAR05444 | ATP [cytosol] + H2O [cytosol] + S-glutathionyl-2-4-dinitrobenzene [cytosol] -> ADP [cytosol] + H+ [cytosol] + Pi [cytosol] + S-glutathionyl-2-4-dinitrobenzene [extracellular] | several | - | ABCC5 | -
MAR05445 | ATP [cytosol] + H2O [cytosol] + S-glutathionyl-ethacrynic acid [cytosol] -> ADP [cytosol] + H+ [cytosol] + Pi [cytosol] + S-glutathionyl-ethacrynic acid [extracellular] | several | - | ABCC5 | -
MAR05987 | Fe2+ [extracellular] + H+ [extracellular] -> Fe2+ [cytosol] + H+ [cytosol] | several | - | SLC11A1 or SLC11A2 or SLC40A1 | -
MAR09197 | Fe2+ [cytosol] -> Fe2+ [extracellular] | several | - | SLC40A1 | -
MAR05989 | H+ [extracellular] + zinc [extracellular] -> H+ [cytosol] + zinc [cytosol] | several | - | SLC7A6 or SLC39A14 or SLC11A2 or SLC39A8 or SLC39A5 or SLC39A6 or SLC39A3 or SLC39A1 or SLC39A4 or SLC39A2 or SLC39A10 | -
MAR06370 | zinc [cytosol] -> zinc [extracellular] | several | - | SLC30A1 | -
MAR06055 | thyroxine [cytosol] <-> thyroxine [extracellular] | several | - | SLCO4A1 or SLCO1B1 or SLCO1C1 or SLC16A2 or SLCO3A1 | -
MAR06056 | triiodothyronine [cytosol] <-> triiodothyronine [extracellular] | several | - | SLC16A2 | -
MAR06059 | H+ [extracellular] + thiamin [extracellular] -> H+ [cytosol] + thiamin [cytosol] | several | - | SLC19A2 or SLC19A3 | -
MAR07592: Transport of Thiamine | ATP [cytosol] + H2O [cytosol] + thiamin [cytosol] -> ADP [cytosol] + H+ [cytosol] + Pi [cytosol] + thiamin [extracellular] | several | - | - | -
MAR11320: Thiamine Transprot (Passive - Red Blood Cell) | thiamin [extracellular] <-> thiamin [cytosol] | several | - | - | -
MAR11433_REV: Thiamine Transport in via Proton Antiport (reversible) | H+ [extracellular] + thiamin [cytosol] -> H+ [cytosol] + thiamin [extracellular] | several | - | SLC19A2 or SLC19A3 | -
MAR11433: Thiamine Transport in via Proton Antiport | H+ [cytosol] + thiamin [extracellular] -> H+ [extracellular] + thiamin [cytosol] | several | - | SLC19A2 or SLC19A3 | -
MAR06243 | serotonin [cytosol] <-> serotonin [extracellular] | several | - | SLC22A2 or SLC22A3 or SLC29A4 or SLC22A1 | -
MAR06244 | 2 K+ [cytosol] + 2 Na+ [extracellular] + serotonin [extracellular] -> 2 K+ [extracellular] + 2 Na+ [cytosol] + serotonin [cytosol] | several | - | SLC6A4 | -
MAR09905_REV: Serotonin Transport by Ent4 (reversible) | H+ [cytosol] + serotonin [cytosol] -> H+ [extracellular] + serotonin [extracellular] | several | - | SLC29A4 | -
MAR09612 | Na+ [extracellular] + serotonin [extracellular] -> Na+ [cytosol] + serotonin [cytosol] | several | - | - | -
MAR09905: Serotonin Transport by Ent4 | H+ [extracellular] + serotonin [extracellular] -> H+ [cytosol] + serotonin [cytosol] | several | - | SLC29A4 | -
MAR06247 | prostaglandin F2alpha [extracellular] -> prostaglandin F2alpha [cytosol] | several | - | SLC22A2 or SLC22A3 or SLCO2A1 or SLC22A1 | -
MAR06257 | reverse triiodthyronine [cytosol] <-> reverse triiodthyronine [extracellular] | several | - | SLCO4A1 or SLCO1B1 or SLCO1C1 | -
MAR06266 | prostaglandin D2 [extracellular] -> prostaglandin D2 [cytosol] | several | - | SLCO2A1 | -
MAR06332 | ATP [mitochondria] + dADP [cytosol] -> ATP [cytosol] + dADP [mitochondria] | several | - | SLC25A19 | -
MAR07804 | dADP [mitochondria] + dCDP [cytosol] -> dADP [cytosol] + dCDP [mitochondria] | several | - | SLC25A19 | -
MAR06335 | ADP [mitochondria] + dADP [cytosol] -> ADP [cytosol] + dADP [mitochondria] | several | - | SLC25A19 | -
MAR07806 | dADP [mitochondria] + dGDP [cytosol] -> dADP [cytosol] + dGDP [mitochondria] | several | - | SLC25A19 | -
MAR07804_REV: (reversible) | dADP [cytosol] + dCDP [mitochondria] -> dADP [mitochondria] + dCDP [cytosol] | several | - | SLC25A19 | -
MAR07812_REV: (reversible) | dADP [mitochondria] + dUDP [cytosol] -> dADP [cytosol] + dUDP [mitochondria] | several | - | SLC25A19 | -
MAR07806_REV: (reversible) | dADP [cytosol] + dGDP [mitochondria] -> dADP [mitochondria] + dGDP [cytosol] | several | - | SLC25A19 | -
MAR07820_REV: (reversible) | dADP [mitochondria] + dTDP [cytosol] -> dADP [cytosol] + dTDP [mitochondria] | several | - | SLC25A19 | -
MAR07812 | dADP [cytosol] + dUDP [mitochondria] -> dADP [mitochondria] + dUDP [cytosol] | several | - | SLC25A19 | -
MAR07831 | dADP [mitochondria] + dUTP [cytosol] -> dADP [cytosol] + dUTP [mitochondria] | several | - | SLC25A19 | -
MAR07820 | dADP [cytosol] + dTDP [mitochondria] -> dADP [mitochondria] + dTDP [cytosol] | several | - | SLC25A19 | -
MAR07838 | dADP [mitochondria] + dTTP [cytosol] -> dADP [cytosol] + dTTP [mitochondria] | several | - | SLC25A19 | -
MAR07844 | dADP [mitochondria] + dCTP [cytosol] -> dADP [cytosol] + dCTP [mitochondria] | several | - | SLC25A19 | -
MAR07847 | dADP [mitochondria] + dGTP [cytosol] -> dADP [cytosol] + dGTP [mitochondria] | several | - | SLC25A19 | -
MAR07854 | dADP [mitochondria] + dATP [cytosol] -> dADP [cytosol] + dATP [mitochondria] | several | - | SLC25A19 | -
MAR07808 | dTDP [cytosol] + dUDP [mitochondria] -> dTDP [mitochondria] + dUDP [cytosol] | several | - | SLC25A19 | -
MAR07808_REV: (reversible) | dTDP [mitochondria] + dUDP [cytosol] -> dTDP [cytosol] + dUDP [mitochondria] | several | - | SLC25A19 | -
MAR07815 | ATP [mitochondria] + dTDP [cytosol] -> ATP [cytosol] + dTDP [mitochondria] | several | - | SLC25A19 | -
MAR07818 | dGDP [cytosol] + dTDP [mitochondria] -> dGDP [mitochondria] + dTDP [cytosol] | several | - | SLC25A19 | -
MAR07810_REV: (reversible) | dGDP [mitochondria] + dUDP [cytosol] -> dGDP [cytosol] + dUDP [mitochondria] | several | - | SLC25A19 | -
MAR06333 | ATP [mitochondria] + dGDP [cytosol] -> ATP [cytosol] + dGDP [mitochondria] | several | - | SLC25A19 | -
MAR07818_REV: (reversible) | dGDP [mitochondria] + dTDP [cytosol] -> dGDP [cytosol] + dTDP [mitochondria] | several | - | SLC25A19 | -
MAR06336 | ADP [mitochondria] + dGDP [cytosol] -> ADP [cytosol] + dGDP [mitochondria] | several | - | SLC25A19 | -
MAR07824_REV: (reversible) | dCDP [cytosol] + dGDP [mitochondria] -> dCDP [mitochondria] + dGDP [cytosol] | several | - | SLC25A19 | -
MAR07814_REV: (reversible) | dCDP [mitochondria] + dUDP [cytosol] -> dCDP [cytosol] + dUDP [mitochondria] | several | - | SLC25A19 | -
MAR07814 | dCDP [cytosol] + dUDP [mitochondria] -> dCDP [mitochondria] + dUDP [cytosol] | several | - | SLC25A19 | -
MAR07822_REV: (reversible) | dCDP [mitochondria] + dTDP [cytosol] -> dCDP [cytosol] + dTDP [mitochondria] | several | - | SLC25A19 | -
MAR07822 | dCDP [cytosol] + dTDP [mitochondria] -> dCDP [mitochondria] + dTDP [cytosol] | several | - | SLC25A19 | -
MAR07824 | dCDP [mitochondria] + dGDP [cytosol] -> dCDP [cytosol] + dGDP [mitochondria] | several | - | SLC25A19 | -
MAR07825 | ADP [mitochondria] + dCDP [cytosol] -> ADP [cytosol] + dCDP [mitochondria] | several | - | SLC25A19 | -
MAR07830 | dATP [cytosol] + dCDP [mitochondria] -> dATP [mitochondria] + dCDP [cytosol] | several | - | SLC25A19 | -
MAR07826 | ATP [mitochondria] + dCDP [cytosol] -> ATP [cytosol] + dCDP [mitochondria] | several | - | SLC25A19 | -
MAR07832 | dCDP [mitochondria] + dUTP [cytosol] -> dCDP [cytosol] + dUTP [mitochondria] | several | - | SLC25A19 | -
MAR07840 | dCDP [mitochondria] + dTTP [cytosol] -> dCDP [cytosol] + dTTP [mitochondria] | several | - | SLC25A19 | -
MAR07841 | dCDP [mitochondria] + dCTP [cytosol] -> dCDP [cytosol] + dCTP [mitochondria] | several | - | SLC25A19 | -
MAR07852 | dCDP [mitochondria] + dGTP [cytosol] -> dCDP [cytosol] + dGTP [mitochondria] | several | - | SLC25A19 | -
MAR07829 | dGDP [mitochondria] + dUTP [cytosol] -> dGDP [cytosol] + dUTP [mitochondria] | several | - | SLC25A19 | -
MAR07810 | dGDP [cytosol] + dUDP [mitochondria] -> dGDP [mitochondria] + dUDP [cytosol] | several | - | SLC25A19 | -
MAR07837 | dGDP [mitochondria] + dTTP [cytosol] -> dGDP [cytosol] + dTTP [mitochondria] | several | - | SLC25A19 | -
MAR07843 | dCTP [cytosol] + dGDP [mitochondria] -> dCTP [mitochondria] + dGDP [cytosol] | several | - | SLC25A19 | -
MAR07851 | dGDP [mitochondria] + dGTP [cytosol] -> dGDP [cytosol] + dGTP [mitochondria] | several | - | SLC25A19 | -
MAR07853 | dATP [cytosol] + dGDP [mitochondria] -> dATP [mitochondria] + dGDP [cytosol] | several | - | SLC25A19 | -
MAR06334 | ATP [mitochondria] + dUDP [cytosol] -> ATP [cytosol] + dUDP [mitochondria] | several | - | SLC25A19 | -
MAR07828 | dUDP [mitochondria] + dUTP [cytosol] -> dUDP [cytosol] + dUTP [mitochondria] | several | - | SLC25A19 | -
MAR06337 | ADP [mitochondria] + dUDP [cytosol] -> ADP [cytosol] + dUDP [mitochondria] | several | - | SLC25A19 | -
MAR07835 | dTTP [cytosol] + dUDP [mitochondria] -> dTTP [mitochondria] + dUDP [cytosol] | several | - | SLC25A19 | -
MAR07858 | dUDP [cytosol] <-> dUDP [nucleus] | several | - | - | -
MAR07839 | dATP [cytosol] + dUDP [mitochondria] -> dATP [mitochondria] + dUDP [cytosol] | several | - | SLC25A19 | -
MAR07842 | dCTP [cytosol] + dUDP [mitochondria] -> dCTP [mitochondria] + dUDP [cytosol] | several | - | SLC25A19 | -
MAR07849 | dGTP [cytosol] + dUDP [mitochondria] -> dGTP [mitochondria] + dUDP [cytosol] | several | - | SLC25A19 | -
MAR07816 | ADP [mitochondria] + dTDP [cytosol] -> ADP [cytosol] + dTDP [mitochondria] | several | - | SLC25A19 | -
MAR07827 | dTDP [mitochondria] + dUTP [cytosol] -> dTDP [cytosol] + dUTP [mitochondria] | several | - | SLC25A19 | -
MAR07856 | dTDP [cytosol] <-> dTDP [nucleus] | several | - | - | -
MAR07836 | dTDP [mitochondria] + dTTP [cytosol] -> dTDP [cytosol] + dTTP [mitochondria] | several | - | SLC25A19 | -
MAR07848 | dATP [cytosol] + dTDP [mitochondria] -> dATP [mitochondria] + dTDP [cytosol] | several | - | SLC25A19 | -
MAR07850 | dGTP [cytosol] + dTDP [mitochondria] -> dGTP [mitochondria] + dTDP [cytosol] | several | - | SLC25A19 | -
MAR06354_EXP_1 | deoxyinosine [extracellular] + Na+ [extracellular] -> deoxyinosine [cytosol] + Na+ [cytosol] | several | - | SLC28A2 | -
MAR06369 | deoxyinosine [cytosol] -> deoxyinosine [extracellular] | several | - | SLC29A1 or SLC29A2 | -
MAR06354_EXP_2 | deoxyinosine [extracellular] + Na+ [extracellular] -> deoxyinosine [cytosol] + Na+ [cytosol] | several | - | SLC28A3 | -
MAR06365 | deoxyinosine [extracellular] + 2 Na+ [extracellular] -> deoxyinosine [cytosol] + 2 Na+ [cytosol] | several | - | SLC28A3 | -
MAR06392 | ATP [cytosol] + H2O [cytosol] + sulfotaurolithocholate [cytosol] -> ADP [cytosol] + H+ [cytosol] + Pi [cytosol] + sulfotaurolithocholate [extracellular] | several | - | ABCC1 | -
MAR09621 | Na+ [extracellular] + sulfotaurolithocholate [extracellular] -> Na+ [cytosol] + sulfotaurolithocholate [cytosol] | several | - | SLC10A6 | -
MAR06500 | alpha-tocopheryl hydroquinone [cytosol] + ubiquinone [mitochondria] -> alpha-tocopheryl quinone [cytosol] + ubiquinol [mitochondria] | several | - | - | -
MAR06500_REV: (reversible) | alpha-tocopheryl quinone [cytosol] + ubiquinol [mitochondria] -> alpha-tocopheryl hydroquinone [cytosol] + ubiquinone [mitochondria] | several | - | - | -
MAR06505 | riboflavin [cytosol] <-> riboflavin [extracellular] | several | - | - | -
MAR08730 | ATP [cytosol] + H2O [cytosol] + riboflavin [extracellular] -> ADP [cytosol] + H+ [cytosol] + Pi [cytosol] + riboflavin [cytosol] | several | - | SLC52A3 | -
MAR09910: Secretion of Riboflavin | ATP [cytosol] + H2O [cytosol] + riboflavin [cytosol] -> ADP [cytosol] + H+ [cytosol] + Pi [cytosol] + riboflavin [extracellular] | several | - | SLC52A1 or SLC52A2 | -
MAR06577 | PI pool [cytosol] <-> PI pool [Golgi apparatus] | several | - | - | -
MAR06797 | triiodothyronine [cytosol] <-> triiodothyronine [endoplasmic reticulum] | several | - | - | -
MAR06873: Release of B12 by SIMPle Diffusion | cobamide-coenzyme [cytosol] -> cobamide-coenzyme [extracellular] | several | - | - | -
MAR06884: Transport of Adenosylcobalamin into the Intestine | cobamide-coenzyme [extracellular] -> cobamide-coenzyme [cytosol] | several | - | CUBN and CBLIF and AMN | -
MAR06913: Transport of Glycylproline by the Apical Pept1 Amino Acid Transporters | H+ [extracellular] + Glycylproline [extracellular] -> H+ [cytosol] + Glycylproline [cytosol] | several | - | SLC15A1 | -
MAR10486: Transport of Glycylproline | Glycylproline [cytosol] <-> Glycylproline [extracellular] | several | - | - | -
MAR06991 | nitrite [cytosol] <-> nitrite [extracellular] | several | - | - | -
MAR12088: Nitrite Dioxide Transport, Assumed Diffusion | H+ [extracellular] + nitrite [extracellular] -> H+ [cytosol] + nitrite [cytosol] | several | - | - | -
MAR12088_REV: Nitrite Dioxide Transport, Assumed Diffusion (reversible) | H+ [cytosol] + nitrite [cytosol] -> H+ [extracellular] + nitrite [extracellular] | several | - | - | -
MAR07150: Transport of Leucylleucine by the Apical Pept1 Amino Acid Transporters | H+ [extracellular] + Leucylleucine [extracellular] -> H+ [cytosol] + Leucylleucine [cytosol] | several | - | SLC15A1 | -
MAR10485: Transport of Leucylleucine, Reversible | Leucylleucine [cytosol] <-> Leucylleucine [extracellular] | several | - | - | -
MAR07192: Transport of Prolylglycine by the Apical Pept1 Amino Acid Transporters | H+ [extracellular] + L-Prolinylglycine [extracellular] -> H+ [cytosol] + L-Prolinylglycine [cytosol] | several | - | SLC15A1 | -
MAR10487: Transport of Prolylglycine | L-Prolinylglycine [cytosol] <-> L-Prolinylglycine [extracellular] | several | - | - | -
MAR07196 | H+ [cytosol] + N-acetylneuraminate [cytosol] -> H+ [lysosome] + N-acetylneuraminate [lysosome] | several | - | SLC17A5 | -
MAR07196_REV: (reversible) | H+ [lysosome] + N-acetylneuraminate [lysosome] -> H+ [cytosol] + N-acetylneuraminate [cytosol] | several | - | SLC17A5 | -
MAR11323: N-Acetylneuraminate Export | N-acetylneuraminate [cytosol] -> N-acetylneuraminate [extracellular] | several | - | - | -
MAR11308: N-Acetylneuraminate Proton Symport | H+ [extracellular] + N-acetylneuraminate [extracellular] -> H+ [cytosol] + N-acetylneuraminate [cytosol] | several | 3.1.4.12 | - | -
MAR07331 | GMP [cytosol] <-> GMP [Golgi apparatus] | several | - | - | -
MAR07733 | GDP-L-fucose [cytosol] + GMP [Golgi apparatus] -> GDP-L-fucose [Golgi apparatus] + GMP [cytosol] | several | - | SLC35C1 | -
MAR07733_REV: (reversible) | GDP-L-fucose [Golgi apparatus] + GMP [cytosol] -> GDP-L-fucose [cytosol] + GMP [Golgi apparatus] | several | - | SLC35C1 | -
MAR07727 | GMP [cytosol] <-> GMP [lysosome] | several | - | - | -
MAR08894 | GMP [cytosol] <-> GMP [nucleus] | several | - | - | -
MAR07633_EXP_1 | 2 ATP [cytosol] + 2 H2O [cytosol] + 3 histamine [cytosol] -> 2 ADP [cytosol] + 2 H+ [cytosol] + 3 histamine [extracellular] + 2 Pi [cytosol] | several | - | SLC18A1 | -
MAR07633_EXP_2 | 2 ATP [cytosol] + 2 H2O [cytosol] + 3 histamine [cytosol] -> 2 ADP [cytosol] + 2 H+ [cytosol] + 3 histamine [extracellular] + 2 Pi [cytosol] | several | - | SLC18A2 | -
MAR07639 | D-aspartate [extracellular] + H+ [extracellular] + K+ [cytosol] + 3 Na+ [extracellular] -> D-aspartate [cytosol] + H+ [cytosol] + K+ [extracellular] + 3 Na+ [cytosol] | several | - | SLC1A3 or SLC1A6 or SLC1A1 or SLC1A2 or SLC1A7 | -
MAR07640 | D-aspartate [cytosol] <-> D-aspartate [peroxisome] | several | - | - | -
MAR07809: D-Aspartate Transport, Extracellular | D-aspartate [cytosol] <-> D-aspartate [extracellular] | several | - | - | -
MAR07659: Transport of Vitamin K into Lymph | phylloquinone [cytosol] -> phylloquinone [extracellular] | several | - | - | -
MAR08923 | ATP [cytosol] + H2O [cytosol] + phylloquinone [extracellular] -> ADP [cytosol] + H+ [cytosol] + phylloquinone [cytosol] + Pi [cytosol] | several | - | - | -
MAR07693 | CMP [Golgi apparatus] + CMP-N-acetylneuraminate [cytosol] -> CMP [cytosol] + CMP-N-acetylneuraminate [Golgi apparatus] | several | - | SLC35A1 | -
MAR07693_REV: (reversible) | CMP [cytosol] + CMP-N-acetylneuraminate [Golgi apparatus] -> CMP [Golgi apparatus] + CMP-N-acetylneuraminate [cytosol] | several | - | SLC35A1 | -
MAR08553 | LTD4 [cytosol] <-> LTD4 [endoplasmic reticulum] | several | - | - | -
MAR08828 | PI pool [cytosol] <-> PI pool [nucleus] | several | - | - | -
MAR08842 | inositol-1-phosphate [cytosol] <-> inositol-1-phosphate [nucleus] | several | - | - | -
MAR08908 | H+ [cytosol] + L-iduronic acid [cytosol] -> H+ [lysosome] + L-iduronic acid [lysosome] | several | - | SLC17A5 | -
MAR08908_REV: (reversible) | H+ [lysosome] + L-iduronic acid [lysosome] -> H+ [cytosol] + L-iduronic acid [cytosol] | several | - | SLC17A5 | -
MAR09636 | L-iduronic acid [cytosol] -> L-iduronic acid [extracellular] | several | - | - | -
MAR08929 | D-proline [extracellular] + H+ [extracellular] -> D-proline [cytosol] + H+ [cytosol] | several | - | SLC36A1 | -
MAR08988: D-Proline Transport, Extracellular | D-proline [cytosol] <-> D-proline [extracellular] | several | - | - | -
MAR09060: Transport of Glyceraldehyde | glyceraldehyde [extracellular] + Na+ [extracellular] -> glyceraldehyde [cytosol] + Na+ [cytosol] | several | - | - | -
MAR09060_REV: Transport of Glyceraldehyde (reversible) | glyceraldehyde [cytosol] + Na+ [cytosol] -> glyceraldehyde [extracellular] + Na+ [extracellular] | several | - | - | -
MAR09177 | etiocholanolone [cytosol] <-> etiocholanolone [endoplasmic reticulum] | several | - | - | -
MAR11853: Transport of 3Alpha-Hydroxy-5Beta-Androstan-17-One, Endoplasmatic Reticulum | ATP [cytosol] + etiocholanolone [endoplasmic reticulum] + H2O [cytosol] -> ADP [cytosol] + etiocholanolone [cytosol] + H+ [cytosol] + Pi [cytosol] | several | - | - | -
MAR09178 | etiocholanolone [cytosol] <-> etiocholanolone [extracellular] | several | - | - | -
MAR11759: Transport of 3Alpha-Hydroxy-5Beta-Androstan-17-One, Extracellular | ATP [cytosol] + etiocholanolone [cytosol] + H2O [cytosol] -> ADP [cytosol] + etiocholanolone [extracellular] + H+ [cytosol] + Pi [cytosol] | several | - | ABCB1 | -
MAR09179 | D-ornithine [cytosol] <-> D-ornithine [peroxisome] | several | - | - | -
MAR11843: Transport of Ornithine, Peroxisomal | D-ornithine [peroxisome] + H+ [cytosol] -> D-ornithine [cytosol] + H+ [peroxisome] | several | - | - | -
MAR09180 | D-ornithine [cytosol] <-> D-ornithine [extracellular] | several | - | - | -
MAR11844_REV: Transport of Ornithine, Extracellular Space (reversible) | D-ornithine [extracellular] + H+ [cytosol] -> D-ornithine [cytosol] + H+ [extracellular] | several | - | - | -
MAR11843_REV: Transport of Ornithine, Peroxisomal (reversible) | D-ornithine [cytosol] + H+ [peroxisome] -> D-ornithine [peroxisome] + H+ [cytosol] | several | - | - | -
MAR11844: Transport of Ornithine, Extracellular Space | D-ornithine [cytosol] + H+ [extracellular] -> D-ornithine [extracellular] + H+ [cytosol] | several | - | - | -
MAR09195 | creatinine [cytosol] <-> creatinine [extracellular] | several | - | SLC22A2 | -
MAR09619 | creatinine [extracellular] + H+ [extracellular] -> creatinine [cytosol] + H+ [cytosol] | several | - | SLC47A1 or SLC47A2 | -